1648923.37 (emmamglass/ProbioticsAndWomensHealth): Fatty acid elongation
Organism: Bacillus paralicheniformis
27 reactions and 13 genes.
The model file names no subsystems; reactions are grouped by the subsystem or pathway that their identifiers have in BiGG, VMH, KEGG or MetaCyc, so a group may be only a fragment of its pathway.
The model names genes by KEGG entries, such as blh:BaLi_c35300. These are probably homologs, not this organism's own genes.

1. 3-Hydroxyacyl-Coa Dehydrogenase (C16:0), EC 1.1.1.211, 1.1.1.35
   3-Oxopalmitoyl-CoA + NADH + H+ <-> NAD + (S)-3-Hydroxyhexadecanoyl-CoA  (cytosol)
   Genes: blh:BaLi_c35300

2. Enoyl-Coa Hydratase (C16:0), EC 4.2.1.17, 4.2.1.74
   (S)-3-Hydroxyhexadecanoyl-CoA <-> (2E)-Hexadecenoyl-CoA + H2O  (cytosol)
   Genes: blh:BaLi_c30830 or blh:BaLi_c21690 or blh:BaLi_c21680 or dex:HWD60_13890

3. Hexadecanoyl-Coa:Nadp+ Trans-2-Oxidoreductase;, EC 1.3.1.38, 1.3.1.8
   NADPH + H+ + (2E)-Hexadecenoyl-CoA <-> NADP + Palmitoyl-CoA  (cytosol)
   Genes: micc:AUP74_02356

4. Palmitoyl-Coa Deacylase, EC 3.1.2.2, 3.1.2.22
   H2O + Palmitoyl-CoA -> CoA + H+ + Palmitate  (cytosol)
   Genes: amr:AM1_5232 or arp:NIES39_D05890 or rst:ATY39_10555

5. 3-Hydroxyacyl-Coa Dehydrogenase (C10:0), EC 1.1.1.211, 1.1.1.35
   3-Oxodecanoyl-CoA + NADH + H+ <-> NAD + (S)-Hydroxydecanoyl-CoA  (cytosol)
   Genes: blh:BaLi_c35300

6. Enoyl-Coa Hydratase (C10:0), EC 4.2.1.17, 4.2.1.74
   (S)-Hydroxydecanoyl-CoA <-> (2E)-Decenoyl-CoA + H2O  (cytosol)
   Genes: blh:BaLi_c30830 or blh:BaLi_c21690 or blh:BaLi_c21680 or dex:HWD60_13890

7. Trans-Dec-2-Enoyl-Coa Reductase, EC 1.3.1.38, 1.3.1.8
   NADPH + H+ + (2E)-Decenoyl-CoA <-> Decanoyl-CoA + NADP  (cytosol)
   Genes: micc:AUP74_02356

8. 3-ketoacyl-CoA thiolase, EC 2.3.1.16
   CoA + 3-Oxododecanoyl-CoA <-> Acetyl-CoA + Decanoyl-CoA  (cytosol)
   Genes: blh:BaLi_c35290

9. Acetyl-Coa C-Acyltransferase, Putative / 3-Ketoacyl-Coa Thiolase, Putative, EC 2.3.1.16, 2.3.1.9
   Acetyl-CoA + Butyryl-CoA <-> 3-Oxohexanoyl-CoA + CoA  (cytosol)
   Genes: blh:BaLi_c39840 or blh:BaLi_c35290 or bamb:BAPNAU_2744

10. 3-Hydroxyacyl-Coa Dehydrogenase (C6:0), EC 1.1.1.211, 1.1.1.35
   NADH + H+ + 3-Oxohexanoyl-CoA <-> (S)-Hydroxyhexanoyl-CoA + NAD  (cytosol)
   Genes: blh:BaLi_c35300

11. Enoyl-Coa Hydratase (C6:0), EC 4.2.1.-, 4.2.1.17, 4.2.1.74
   (S)-Hydroxyhexanoyl-CoA <-> H2O + (2E)-Hexenoyl-CoA  (cytosol)
   Genes: blh:BaLi_c21680 or dex:HWD60_13890

12. Trans-Hex-2-Enoyl-Coa Reductase, EC 1.3.1.38, 1.3.1.8
   NADPH + H+ + (2E)-Hexenoyl-CoA <-> NADP + Hexanoyl-CoA  (cytosol)
   Genes: micc:AUP74_02356

13. Acetyl-Coa C-Acyltransferase, Putative / 3-Ketoacyl-Coa Thiolase, Putative, EC 2.3.1.16
   Acetyl-CoA + Hexanoyl-CoA <-> CoA + 3-Oxooctanoyl-CoA  (cytosol)
   Genes: blh:BaLi_c35290

14. 3-Hydroxyacyl-Coa Dehydrogenase (C8:0), EC 1.1.1.211, 1.1.1.35
   3-Oxooctanoyl-CoA + NADH + H+ <-> NAD + (S)-Hydroxyoctanoyl-CoA  (cytosol)
   Genes: blh:BaLi_c35300

15. Enoyl-Coa Hydratase (C8:0), EC 4.2.1.17, 4.2.1.74
   (S)-Hydroxyoctanoyl-CoA <-> (2E)-Octenoyl-CoA + H2O  (cytosol)
   Genes: blh:BaLi_c30830 or blh:BaLi_c21690 or blh:BaLi_c21680 or dex:HWD60_13890

16. Trans-Oct-2-Enoyl-Coa Reductase, EC 1.3.1.38, 1.3.1.8
   NADPH + H+ + (2E)-Octenoyl-CoA <-> Octanoyl-CoA + NADP  (cytosol)
   Genes: micc:AUP74_02356

17. 3-ketoacyl-CoA thiolase, EC 2.3.1.16
   CoA + 3-Oxodecanoyl-CoA <-> Acetyl-CoA + Octanoyl-CoA  (cytosol)
   Genes: blh:BaLi_c35290

18. 3-ketoacyl-CoA thiolase, EC 2.3.1.155, 2.3.1.16
   CoA + 3-Oxopalmitoyl-CoA <-> Acetyl-CoA + Myristoyl-CoA  (cytosol)
   Genes: blh:BaLi_c35290

19. 3-ketoacyl-CoA thiolase, EC 2.3.1.16
   CoA + 3-Oxotetradecanoyl-CoA <-> Acetyl-CoA + Lauroyl-CoA  (cytosol)
   Genes: blh:BaLi_c35290

20. NADPH-dependent trans-2-enoyl-CoA reductase, EC 1.3.1.38, 1.3.1.8
   Lauroyl-CoA + NADP <-> NADPH + H+ + (2E)-Dodecenoyl-CoA  (cytosol)
   Genes: micc:AUP74_02356

21. Enoyl-Coa Hydratase (C12:0), EC 4.2.1.17, 4.2.1.74
   (S)-3-Hydroxydodecanoyl-CoA <-> (2E)-Dodecenoyl-CoA + H2O  (cytosol)
   Genes: blh:BaLi_c30830 or blh:BaLi_c21690 or blh:BaLi_c21680 or dex:HWD60_13890

22. Trans-Tetradec-2-Enoyl-Coa Reductase, EC 1.3.1.38, 1.3.1.8
   NADPH + H+ + (2E)-Tetradecenoyl-CoA <-> Myristoyl-CoA + NADP  (cytosol)
   Genes: micc:AUP74_02356

23. 3-Hydroxyacyl-Coa Dehydrogenase (C12:0), EC 1.1.1.211, 1.1.1.35
   3-Oxododecanoyl-CoA + NADH + H+ <-> NAD + (S)-3-Hydroxydodecanoyl-CoA  (cytosol)
   Genes: blh:BaLi_c35300

24. 3-Hydroxyacyl-Coa Dehydrogenase (C14:0), EC 1.1.1.211, 1.1.1.35
   3-Oxotetradecanoyl-CoA + NADH + H+ <-> NAD + (S)-3-Hydroxytetradecanoyl-CoA  (cytosol)
   Genes: blh:BaLi_c35300

25. Enoyl-Coa Hydratase (C14:0), EC 4.2.1.17, 4.2.1.74
   (S)-3-Hydroxytetradecanoyl-CoA <-> (2E)-Tetradecenoyl-CoA + H2O  (cytosol)
   Genes: blh:BaLi_c30830 or blh:BaLi_c21690 or blh:BaLi_c21680 or dex:HWD60_13890

26. (3R)-3-Hydroxyacyl-CoA:NADP+ oxidoreductase, EC 1.1.1.330, 1.1.1.36
   (R)-3-Hydroxyacyl-CoA + NADP <-> 3-Oxoacyl-CoA + NADPH + H+  (cytosol)
   Genes: pasa:BAOM_0805

27. (3S)-3-Hydroxyacyl-CoA hydro-lyase, EC 4.2.1.-, 4.2.1.134, 4.2.1.17
   (S)-3-Hydroxyacyl-CoA <-> trans-2-Enoyl-CoA + H2O  (cytosol)
   Genes: dex:HWD60_13890